Pathway: Arginine biosynthesis - Candidatus Pantoea carbekii
KEGG pathway hhs00220
Organism: Candidatus Pantoea carbekii (Prokaryotes > Bacteria > Enterobacteria > Pantoea)
Genes are placed on KEGG's reference pathway by orthology. The organism may not use every step.
Class: Metabolism > Amino acid metabolism

Arginine biosynthesis, ornithine => arginine (module M00844, complete in this genome):
1. Carbamoyl phosphate + L-Ornithine => L-Citrulline. Carbamoyl phosphate + L-Ornithine <=> Orthophosphate + L-Citrulline (R01398, EC 2.1.3.3). Catalysed by ornithine carbamoyltransferase: argI (HHS_03850).
2. L-Citrulline + L-Aspartate => N-(L-Arginino)succinate. ATP + L-Citrulline + L-Aspartate <=> AMP + Diphosphate + N-(L-Arginino)succinate (R01954, EC 6.3.4.5). Catalysed by argininosuccinate synthase: argG (HHS_01160).
3. N-(L-Arginino)succinate => L-Arginine + Fumarate. N-(L-Arginino)succinate <=> Fumarate + L-Arginine (R01086, EC 4.3.2.1). Catalysed by argininosuccinate lyase: argH (HHS_01170).

Arginine biosynthesis, glutamate => acetylcitrulline => arginine (module M00845, partly present):
1. L-Glutamate => N-Acetyl-L-glutamate. Acetyl-CoA + L-Glutamate <=> CoA + N-Acetyl-L-glutamate (R00259, EC 2.3.1.1). Catalysed by amino-acid N-acetyltransferase: argA (HHS_01580).
2. N-Acetyl-L-glutamate => N-Acetyl-L-glutamate 5-phosphate. ATP + N-Acetyl-L-glutamate <=> ADP + N-Acetyl-L-glutamate 5-phosphate (R02649, EC 2.7.2.8). Catalysed by acetylglutamate kinase: argB (HHS_01150).
3. N-Acetyl-L-glutamate 5-phosphate => N-Acetyl-L-glutamate 5-semialdehyde. N-Acetyl-L-glutamate 5-semialdehyde + Orthophosphate + NADP+ <=> N-Acetyl-L-glutamate 5-phosphate + NADPH + H+ (R03443, EC 1.2.1.38). Catalysed by N-acetyl-gamma-glutamyl-phosphate reductase: argC (HHS_01140).
4. N-Acetyl-L-glutamate 5-semialdehyde => N-Acetylornithine. Reaction R02283. No gene is listed for this step.
5. N-Acetylornithine + Carbamoyl phosphate => N-Acetyl-L-citrulline. Reaction R07245. No gene is listed for this step.
6. N-Acetyl-L-citrulline => L-Citrulline. N-Acetyl-L-citrulline + H2O <=> Acetate + L-Citrulline (R09107, EC 3.5.1.16). Catalysed by acetylornithine deacetylase: argE (HHS_01130).
7. L-Citrulline + L-Aspartate => N-(L-Arginino)succinate. Reaction R01954 (argG), as in step 2 of module M00844.
8. N-(L-Arginino)succinate => L-Arginine + Fumarate. Reaction R01086 (argH), as in step 3 of module M00844.

Ornithine-ammonia cycle (module M00978, partly present):
1. Ammonia => L-Glutamine. ATP + L-Glutamate + Ammonia <=> ADP + Orthophosphate + L-Glutamine (R00253, EC 6.3.1.2). Catalysed by glutamine synthetase: glnA (HHS_00750).
2. L-Glutamine => Carbamoyl phosphate. 2 ATP + L-Glutamine + HCO3- + H2O <=> 2 ADP + Orthophosphate + L-Glutamate + Carbamoyl phosphate (R00575, EC 6.3.5.5). Catalysed by carbamoyl-phosphate synthase large subunit: carB (HHS_04970); carbamoyl-phosphate synthase small subunit: carA (HHS_04980).
3. Carbamoyl phosphate => L-Citrulline. Reaction R01398 (argI), as in step 1 of module M00844.
4. L-Citrulline => N-(L-Arginino)succinate. Reaction R01954 (argG), as in step 2 of module M00844.
5. N-(L-Arginino)succinate => L-Arginine. Reaction R01086 (argH), as in step 3 of module M00844.
6. L-Arginine => CO2 + Ammonia. Reaction R13308. No gene is listed for this step.

Further reactions:
- N-Acetylornithine => L-Ornithine. N-Acetylornithine + H2O <=> Acetate + L-Ornithine (R00669, EC 3.5.1.16). Catalysed by acetylornithine deacetylase: argE.
- L-Glutamine => Ammonia. L-Glutamine + H2O <=> L-Glutamate + Ammonia (R00256, EC 6.3.5.5). Catalysed by carbamoyl-phosphate synthase large subunit: carB; carbamoyl-phosphate synthase small subunit: carA.
- 2-Oxoglutarate => L-Glutamate. L-Aspartate + 2-Oxoglutarate <=> Oxaloacetate + L-Glutamate (R00355, EC 2.6.1.1). Catalysed by aspartate aminotransferase: aspC (HHS_07100).

Modules complete in this genome:
- Arginine biosynthesis, ornithine => arginine (M00844)
